# Cardiolipin Biosynthesis CL(a-13:0/i-18:0/a-13:0/i-13:0) (SMP0047216, PW048122)

Organism: Homo sapiens
Category: Disease

## Summary
Cardiolipin (CL) is an important component of the inner mitochondrial membrane where it constitutes about 20% of the total lipid composition. It is essential for the optimal function of numerous enzymes that are involved in mitochondrial energy metabolism. (Wikipedia) Cardiolipin biosynthesis occurs mainly in the mitochondria, but there also exists an alternative synthesis route for CDP-diacylglycerol that takes place in the endoplasmic reticulum. This second route may supplement this pathway. All membrane-localized enzymes are coloured dark green in the image. First, dihydroxyacetone phosphate (or glycerone phosphate) from glycolysis is used by the cytosolic enzyme glycerol-3-phosphate dehydrogenase [NAD(+)] to synthesize sn-glycerol 3-phosphate. Second, the mitochondrial outer membrane enzyme glycerol-3-phosphate acyltransferase esterifies an acyl-group to the sn-1 position of sn-glycerol 3-phosphate to form 1-acyl-sn-glycerol 3-phosphate (lysophosphatidic acid or LPA). Third, the enzyme 1-acyl-sn-glycerol-3-phosphate acyltransferase converts LPA into phosphatidic acid (PA or 1,2-diacyl-sn-glycerol 3-phosphate) by esterifying an acyl-group to the sn-2 position of the glycerol backbone. PA is then transferred to the inner mitochondrial membrane to continue cardiolipin synthesis. Fourth, magnesium-dependent phosphatidate cytidylyltransferase catalyzes the conversion of PA into CDP-diacylglycerol. Fifth, CDP-diacylglycerol--glycerol-3-phosphate 3-phosphatidyltransferase synthesizes phosphatidylglycerophosphate (PGP). Sixth, phosphatidylglycerophosphatase and protein-tyrosine phosphatase dephosphorylates PGP to form phosphatidylglycerol (PG). Last, cardiolipin synthase catalyzes the synthesis of cardiolipin by transferring a phosphatidyl group from a second CDP-diacylglycerol to PG. It requires a divalent metal cation cofactor. Newly synthesized cardiolipins undergo remodeling, a process carried out by the enzyme tafazzin. A mutated tafazzin gene disrupts this post-synthetic remodeling and causes Barth syndrome (BTHS), an X-linked human disease (PMID: 16973164). BTHS patients seem to lack acyl specificity and consequently, many potential cardiolipin species can exist (PMID: 16226238).

## Steps
1. NADH + Dihydroxyacetone phosphate + Hydrogen Ion => NAD + Glycerol 3-phosphate; enzyme: Glycerol-3-phosphate dehydrogenase [NAD(+)], cytoplasmic (GPD1)
2. Anteisotridecanoyl-CoA + Glycerol 3-phosphate => Coenzyme A + LPA(a-13:0/0:0); enzyme: Glycerol-3-phosphate acyltransferase 1, mitochondrial (GPAM)
3. Isooctadecanoyl-CoA + LPA(a-13:0/0:0) => Coenzyme A + PA(a-13:0/i-18:0); enzyme: 1-acyl-sn-glycerol-3-phosphate acyltransferase epsilon (AGPAT5)
4. Cytidine triphosphate + PA(a-13:0/i-18:0) => CDP-DG(a-13:0/i-18:0) + Pyrophosphate; enzyme: Phosphatidate cytidylyltransferase 2 (CDS2); EC 2.7.7.41
5. CDP-DG(a-13:0/i-18:0) + Glycerol 3-phosphate => Cytidine monophosphate + PGP(a-13:0/i-18:0); enzyme: CDP-diacylglycerol--glycerol-3-phosphate 3-phosphatidyltransferase, mitochondrial (PGS1); EC 2.7.8.5
6. Water + PGP(a-13:0/i-18:0) => PG(a-13:0/i-18:0) + Phosphate; enzyme: Phosphatidylglycerophosphatase and protein-tyrosine phosphatase 1 (PTPMT1)
7. PG(a-13:0/i-18:0) + CDP-DG(a-13:0/i-13:0) => Cytidine monophosphate + CL(a-13:0/i-18:0/a-13:0/i-13:0); enzyme: Cardiolipin synthase (CRLS1)

## Linked pathways
Glycolysis via Dihydroxyacetone phosphate

## Proteins
Phosphatidate cytidylyltransferase 2 (CDS2, O95674); Cardiolipin synthase (CRLS1, Q9UJA2); CDP-diacylglycerol--glycerol-3-phosphate 3-phosphatidyltransferase, mitochondrial (PGS1, Q32NB8); Glycerol-3-phosphate acyltransferase 1, mitochondrial (GPAM, Q9HCL2); Glycerol-3-phosphate dehydrogenase [NAD(+)], cytoplasmic (GPD1, P21695); Phosphatidylglycerophosphatase and protein-tyrosine phosphatase 1 (PTPMT1, Q8WUK0); 1-acyl-sn-glycerol-3-phosphate acyltransferase epsilon (AGPAT5, Q9NUQ2)

## Metabolites
Anteisotridecanoyl-CoA; CDP-DG(a-13:0/i-13:0); CDP-DG(a-13:0/i-18:0); CL(a-13:0/i-18:0/a-13:0/i-13:0); Coenzyme A; Cytidine monophosphate; Cytidine triphosphate; Dihydroxyacetone phosphate; Glycerol 3-phosphate; Hydrogen Ion; Isooctadecanoyl-CoA; LPA(a-13:0/0:0); NAD; NADH; PA(a-13:0/i-18:0); PG(a-13:0/i-18:0); PGP(a-13:0/i-18:0); Phosphate; Pyrophosphate; Water

## References
PMID 16678169, PMID 21173190, PMID 22409430, PMID 18238778, PMID 16460752, PMID 24549054, PMID 7772607, PMID 14702039, PMID 17974005